One subsystem of Model Exported from COBRA Toolbox (emilpaulitz/PCM), a genome-scale metabolic model of an organism or community that the file does not name: 7 reactions and 7 genes.

1. AICAR transformylase, EC 2.1.2.3
   10-Formyltetrahydrofolate + 5-amino-1-(5-phospho-D-ribosyl)imidazole-4-carboxamide + 11.551 prot_G00467 => 5,6,7,8-Tetrahydrofolate + 5-Formamidoimidazole-4-carboxamide ribotide  (chloroplast)
   Genes: ATBay_0_2G34350
   Rhea 22192, 22193; KEGG R04560; MetaNetX MNXR190625

2. PRAM_GAR lygase, EC 6.3.4.13
   Adenosine 5-triphosphate + Glycine + 5-phospho-beta-D-ribosylaminium + 1.86004 prot_G00034 => Adenosine 5-diphosphate + Orthophosphate + H+, proton + 5-phosphoribosylglycineamide  (chloroplast)
   Genes: ATBay_0_1G18770
   Rhea 17453, 17454; KEGG R04144; MetaNetX MNXR188698

3. MTHF_nfgar formyltransferase, EC 2.1.2.2
   10-Formyltetrahydrofolate + 5-phosphoribosylglycineamide + 0.186917 prot_G00068 => H+, proton + 5,6,7,8-Tetrahydrofolate + 5-phosphoribosyl-formylglycinamide  (chloroplast)
   Genes: ATBay_0_1G38110
   Rhea 15053, 15054; KEGG R04325; MetaNetX MNXR165700

4. FGAM_L-glutamate amido-ligase, EC 6.3.5.3
   H2O, water + Adenosine 5-triphosphate + Glutamine + 5-phosphoribosyl-formylglycinamide + 713.483 prot_G00357 => Adenosine 5-diphosphate + Orthophosphate + Glutamate + H+, proton + 5-phosphoribosyl-N-formyl glycineamidine  (chloroplast)
   Genes: ATBay_0_1G66930
   Rhea 17129, 17130; KEGG R04463; MetaNetX MNXR165854

5. 2-Formamido-5-phospo-ribosyl acetamide cyclo-ligase, EC 6.3.3.1
   Adenosine 5-triphosphate + 5-phosphoribosyl-N-formyl glycineamidine + 2.3798 prot_G00809 => Adenosine 5-diphosphate + Orthophosphate + H+, proton + 5-Aminoimidazole ribonucleotide  (chloroplast)
   Genes: ATBay_0_3G50840
   Rhea 23032, 23033; KEGG R04208; MetaNetX MNXR108734

6. PIMCAR carboxy-lyase, EC 4.1.1.21
   5-Aminoimidazole ribonucleotide + CO2, carbon dioxide + 0.209848 prot_G00474 => H+, proton + 5-amino-1-(5-phosphonato-D-ribosyl)imidazolium-4-carboxylate  (chloroplast)
   Genes: ATBay_0_2G36940
   Rhea 10792, 10793; KEGG R04209; MetaNetX MNXR108735

7. SAICAR synthetase, EC 6.3.2.6
   Adenosine 5-triphosphate + Aspartate + 5-amino-1-(5-phosphonato-D-ribosyl)imidazolium-4-carboxylate + 0.138602 prot_G00792 => Adenosine 5-diphosphate + Orthophosphate + 2 H+, proton + (2S)-2-[5-amino-1-(5-O-phosphonato-beta-D-ribosyl)imidazole-4-carboxamido]succinate  (chloroplast)
   Genes: ATBay_0_3G30440
   Rhea 22628, 22629; KEGG R04591; MetaNetX MNXR192576

Genes: ATBay_0_2G34350, ATBay_0_1G66930, ATBay_0_3G50840, ATBay_0_1G38110, ATBay_0_2G36940, ATBay_0_1G18770, ATBay_0_3G30440

Subsystem: IMP synthesis